Cardiolipin Biosynthesis CL(22:5(4Z,7Z,10Z,13Z,16Z)/18:4(6Z,9Z,12Z,15Z)/16:0/20:4(5Z,8Z,11Z,14Z)) (SMP0244657)

Organism: Homo sapiens
Category: Metabolite Pathway / Metabolic

Description
Cardiolipin (CL) is an important component of the inner mitochondrial membrane where it constitutes about 20% of the total lipid composition. It is essential for the optimal function of numerous enzymes that are involved in mitochondrial energy metabolism (Wikipedia). Cardiolipin biosynthesis occurs mainly in the mitochondria, but there also exists an alternative synthesis route for CDP-diacylglycerol that takes place in the endoplasmic reticulum. This second route may supplement this pathway. All membrane-localized enzymes are coloured dark green in the image. First, dihydroxyacetone phosphate (or glycerone phosphate) from glycolysis is used by the cytosolic enzyme glycerol-3-phosphate dehydrogenase [NAD(+)] to synthesize sn-glycerol 3-phosphate. Second, the mitochondrial outer membrane enzyme glycerol-3-phosphate acyltransferase esterifies an acyl-group to the sn-1 position of sn-glycerol 3-phosphate to form 1-acyl-sn-glycerol 3-phosphate (lysophosphatidic acid or LPA). Third, the enzyme 1-acyl-sn-glycerol-3-phosphate acyltransferase converts LPA into phosphatidic acid (PA or 1,2-diacyl-sn-glycerol 3-phosphate) by esterifying an acyl-group to the sn-2 position of the glycerol backbone. PA is then transferred to the inner mitochondrial membrane to continue cardiolipin synthesis. Fourth, magnesium-dependent phosphatidate cytidylyltransferase catalyzes the conversion of PA into CDP-diacylglycerol. Fifth, CDP-diacylglycerol--glycerol-3-phosphate 3-phosphatidyltransferase synthesizes phosphatidylglycerophosphate (PGP). Sixth, phosphatidylglycerophosphatase and protein-tyrosine phosphatase dephosphorylates PGP to form phosphatidylglycerol (PG). Last, cardiolipin synthase catalyzes the synthesis of cardiolipin by transferring a phosphatidyl group from a second CDP-diacylglycerol to PG. It requires a divalent metal cation cofactor.

Reactions among these elements
1. Dihydroxyacetone phosphate + NADH => Glycerol 3-phosphate + NAD; enzyme: Glycerol-3-phosphate dehydrogenase [NAD(+)], cytoplasmic (GPD1)
2. Osbondoyl-CoA + Glycerol 3-phosphate => Coenzyme A + LysoPA(22:5(4Z,7Z,10Z,13Z,16Z)/0:0); enzyme: Glycerol-3-phosphate acyltransferase (GPAM)

Proteins
Glycerol-3-phosphate dehydrogenase [NAD(+)], cytoplasmic (GPD1, P21695); 1-Acyl-sn-glycerol-3-phosphate acyltransferase epsilon (AGPAT5, Q9NUQ2); Phosphatidate cytidylyltransferase 2 (CDS2, O95674); CDP-diacylglycerol--glycerol-3-phosphate 3-phosphatidyltransferase, mitochondrial (PGS1, Q32NB8); Phosphatidylglycerophosphatase and protein-tyrosine phosphatase 1 (PTPMT1, Q8WUK0); Cardiolipin synthase (CRLS1, Q9UJA2); Glycerol-3-phosphate acyltransferase

Genes in the diagram
GPAM

Metabolites
CDP-DG(16:0/20:4(5Z,8Z,11Z,14Z)); Coenzyme A; Cytidine monophosphate; Cytidine triphosphate; Dihydroxyacetone phosphate; Glycerol 3-phosphate; Hydrogen Ion; LysoPA(22:5(4Z,7Z,10Z,13Z,16Z)/0:0); NAD; NADH; Osbondoyl-CoA; PA(22:5(4Z,7Z,10Z,13Z,16Z)/18:4(6Z,9Z,12Z,15Z)); PG(16:0/16:0); Phosphate; Pyrophosphate; Stearidonoyl-CoA; Water

References
PMID 16678169, PMID 21173190, PMID 22409430, PMID 16460752, PMID 24549054, PMID 7772607, PMID 14702039, PMID 17974005